AGORA2 Klebsiella pneumoniae subsp pneumoniae KPNIH23: Others
Organism: Klebsiella pneumoniae subsp pneumoniae KPNIH23
5 reactions and 11 genes.
Reactions are grouped by the subsystem they have in other AGORA2 strains.

1. 2,3-dihydroxybenzoate adenylate synthase (DHBS), EC 2.7.7.58
   2,3-Dihydroxybenzoate + ATP + H+ => (2,3-Dihydroxybenzoyl)adenylate + Diphosphate  (cytoplasm)
   Genes: KPNIH23_RS20830

2. Malonate decarboxylase (MALDC), EC 4.1.1.89
   Malonate + H+ => Acetate + CO2  (cytoplasm)
   Genes: KPNIH23_RS13680 and (WP_004152239.1 or WP_002888347.1) and KPNIH23_RS13685 and KPNIH23_RS13675 and unknown genes and KPNIH23_RS13695

3. NADPH protein-disulfide oxidoreductase (PRODTHLOX)
   NADP+ + Protein dithiol <=> H+ + NADPH + Protein disulfide  (cytoplasm)
   Genes: KPNIH23_RS04700

4. triphosphoribosyl-dephospho-CoA synthase (TPRDPCOAS)
   ATP + Dephospho-CoA + H+ <=> Adenine + 2-(5-triphosphoribosyl)-3-dephospho-CoA  (cytoplasm)
   Genes: WP_002913827.1 or KPNIH23_RS14100

5. Peptide-methionine thioredoxin-disulfide S-oxidoreductase (TRDOXOX)
   H2O + Peptide-L-methionine + Oxidized thioredoxin <=> Peptide-L-methionine (R)-S-oxide + Reduced thioredoxin  (cytoplasm)
   Genes: KPNIH23_RS04845